arsenate detoxification I in an organism or community that the file does not name
Subsystem of Leptolyngbya_sp.O-77 (paromita98/RECONSTRUCTION-OF-GENOME-SCALE-METABOLIC-MODEL), a genome-scale metabolic model of an organism or community that the file does not name. It holds 3 reactions and 31 genes.

- H2O + ATP → Phosphate + H+ + ADP in the cytosol. ATP phosphohydrolase (protein-secreting) (EC 7.1.2.2, 3.6.3.14), encoded by (NZ_AP017367_1_5063476_5064858 and NZ_AP017367_1_907100_905592) or NZ_AP017367_1_1073105_1074094 or NZ_AP017367_1_1174299_1172830 or NZ_AP017367_1_1178841_1177345 or NZ_AP017367_1_1433196_1434686 or NZ_AP017367_1_1981492_1980431 or NZ_AP017367_1_2664448_2663288 or NZ_AP017367_1_2680396_2678909 or NZ_AP017367_1_3693095_3691974 or NZ_AP017367_1_3827030_3827737 or NZ_AP017367_1_3910563_3909442 or NZ_AP017367_1_3961267_3962331 or NZ_AP017367_1_4199965_4201479 or NZ_AP017367_1_4258510_4260165 or NZ_AP017367_1_4312678_4314432 or NZ_AP017367_1_4702316_4701537 or NZ_AP017367_1_4787040_4785319 or NZ_AP017367_1_570918_569443 or NZ_AP017367_1_734345_735595 or NZ_AP017367_1_80638_82239.
- H2O [cytosol] + ATP [cytosol] + Phosphate [extracellular space] → 2 Phosphate [cytosol] + H+ [cytosol] + ADP [cytosol]. phosphate-transporting ATPase (EC 7.3.2.1, 3.6.3.27), encoded by NZ_AP017367_1_245737_246747 or NZ_AP017367_1_3693095_3691974 or NZ_AP017367_1_3961255_3962202 or NZ_AP017367_1_4702316_4701537.
- H2O [cytosol] + ATP [cytosol] + fe3 [extracellular space] → Phosphate [cytosol] + H+ [cytosol] + ADP [cytosol] + fe3 [cytosol]. ATP phosphohydrolase (ferric-ion-transporting) (EC 3.6.3.30, 7.2.2.e), encoded by NZ_AP017367_1_1706086_1705070 or NZ_AP017367_1_2051310_2053028 or NZ_AP017367_1_2237327_2236602 or NZ_AP017367_1_2664448_2663288 or NZ_AP017367_1_3479093_3476793 or NZ_AP017367_1_3559775_3560524 or NZ_AP017367_1_3890531_3891073 or NZ_AP017367_1_3961255_3962202 or NZ_AP017367_1_4312678_4314432 or NZ_AP017367_1_4602904_4601861 or NZ_AP017367_1_62075_61296.

Genes: NZ_AP017367_1_5063476_5064858, NZ_AP017367_1_907100_905592, NZ_AP017367_1_1073105_1074094, NZ_AP017367_1_1174299_1172830, NZ_AP017367_1_1178841_1177345, NZ_AP017367_1_1433196_1434686, NZ_AP017367_1_1981492_1980431, NZ_AP017367_1_2664448_2663288, NZ_AP017367_1_2680396_2678909, NZ_AP017367_1_3693095_3691974, NZ_AP017367_1_3827030_3827737, NZ_AP017367_1_3910563_3909442, NZ_AP017367_1_3961267_3962331, NZ_AP017367_1_4199965_4201479, NZ_AP017367_1_4258510_4260165, NZ_AP017367_1_4312678_4314432, NZ_AP017367_1_4702316_4701537, NZ_AP017367_1_4787040_4785319, NZ_AP017367_1_570918_569443, NZ_AP017367_1_734345_735595, NZ_AP017367_1_80638_82239, NZ_AP017367_1_245737_246747, NZ_AP017367_1_3961255_3962202, NZ_AP017367_1_1706086_1705070, NZ_AP017367_1_2051310_2053028, NZ_AP017367_1_2237327_2236602, NZ_AP017367_1_3479093_3476793, NZ_AP017367_1_3559775_3560524, NZ_AP017367_1_3890531_3891073, NZ_AP017367_1_4602904_4601861, NZ_AP017367_1_62075_61296